A KEGG organism pathway
Organism: Bacillus velezensis UCMB5113 (Prokaryotes > Bacteria > Bacilli > Bacillus)
Derived from the reference map by orthology, which does not show that the pathway is active here.

[Reaction sequence 1]
1. Phosphoenolpyruvate + D-Erythrose 4-phosphate => 2-Dehydro-3-deoxy-D-arabino-heptonate 7-phosphate. Phosphoenolpyruvate + D-Erythrose 4-phosphate + H2O <=> 2-Dehydro-3-deoxy-D-arabino-heptonate 7-phosphate + Orthophosphate (R01826, EC 2.5.1.54). Catalysed by 3-deoxy-7-phosphoheptulonate synthase / chorismate mutase: aroA (BASU_2630).
2. 2-Dehydro-3-deoxy-D-arabino-heptonate 7-phosphate => 3-Dehydroquinate. 2-Dehydro-3-deoxy-D-arabino-heptonate 7-phosphate <=> 3-Dehydroquinate + Orthophosphate (R03083, EC 4.2.3.4). Catalysed by 3-dehydroquinate synthase: aroB (BASU_2014).
3. 3-Dehydroquinate <=> 3-Dehydroshikimate. 3-Dehydroquinate <=> 3-Dehydroshikimate + H2O (R03084, EC 4.2.1.10). Catalysed by 3-dehydroquinate dehydratase I: aroD (BASU_0759).
4. 3-Dehydroshikimate <=> Shikimate. Shikimate + NADP+ <=> 3-Dehydroshikimate + NADPH + H+ (R02413, EC 1.1.1.25). Catalysed by shikimate dehydrogenase: aroE (BASU_2319).
5. Shikimate => Shikimate 3-phosphate. ATP + Shikimate <=> ADP + Shikimate 3-phosphate (R02412, EC 2.7.1.71). Catalysed by shikimate kinase: aroK (BASU_0297).
6. Shikimate 3-phosphate <=> 5-O-(1-Carboxyvinyl)-3-phosphoshikimate. Phosphoenolpyruvate + Shikimate 3-phosphate <=> Orthophosphate + 5-O-(1-Carboxyvinyl)-3-phosphoshikimate (R03460, EC 2.5.1.19). Catalysed by 3-phosphoshikimate 1-carboxyvinyltransferase: BASU_2004.
7. 5-O-(1-Carboxyvinyl)-3-phosphoshikimate => Chorismate. 5-O-(1-Carboxyvinyl)-3-phosphoshikimate <=> Chorismate + Orthophosphate (R01714, EC 4.2.3.5). Catalysed by chorismate synthase: aroF (BASU_2015).

[Reaction sequence 2]
1. Chorismate => Anthranilate. Chorismate + Ammonia <=> Anthranilate + Pyruvate + H2O (R00985, EC 4.1.3.27). Catalysed by anthranilate synthase component I: trpE (BASU_2012), nrpsG (BASU_2336). Alternatively: Chorismate + L-Glutamine <=> Anthranilate + Pyruvate + L-Glutamate (R00986, EC 4.1.3.27). Catalysed by anthranilate synthase component I: trpE, nrpsG.
2. Anthranilate <=> N-(5-Phospho-D-ribosyl)anthranilate. N-(5-Phospho-D-ribosyl)anthranilate + Diphosphate <=> Anthranilate + 5-Phospho-alpha-D-ribose 1-diphosphate (R01073, EC 2.4.2.18). Catalysed by anthranilate phosphoribosyltransferase: trpD (BASU_2011).
3. N-(5-Phospho-D-ribosyl)anthranilate <=> 1-(2-Carboxyphenylamino)-1-deoxy-D-ribulose 5-phosphate (R03509, EC 5.3.1.24). Catalysed by phosphoribosylanthranilate isomerase: trpF (BASU_2009).
4. 1-(2-Carboxyphenylamino)-1-deoxy-D-ribulose 5-phosphate <=> Indoleglycerol phosphate. 1-(2-Carboxyphenylamino)-1-deoxy-D-ribulose 5-phosphate <=> Indoleglycerol phosphate + CO2 + H2O (R03508, EC 4.1.1.48). Catalysed by indole-3-glycerol phosphate synthase: trpC (BASU_2010).
5. Indoleglycerol phosphate <=> L-Tryptophan. L-Serine + Indoleglycerol phosphate <=> L-Tryptophan + D-Glyceraldehyde 3-phosphate + H2O (R02722, EC 4.2.1.20). Catalysed by tryptophan synthase alpha chain: trpA (BASU_2007); tryptophan synthase beta chain: trpB (BASU_2008).

[Reaction sequence 3]
1. Chorismate <=> Prephenate (R01715, EC 5.4.99.5). Catalysed by chorismate mutase: aroH (BASU_2013); chorismate mutase: yszB (BASU_2440); 3-deoxy-7-phosphoheptulonate synthase / chorismate mutase: aroA.
2. Prephenate => Phenylpyruvate. Prephenate <=> Phenylpyruvate + H2O + CO2 (R01373, EC 4.2.1.51). Catalysed by prephenate dehydratase: pheA (BASU_2439).
3. Phenylpyruvate <=> L-Phenylalanine. L-Phenylalanine + 2-Oxoglutarate <=> Phenylpyruvate + L-Glutamate (R00694, EC 2.6.1.1, 2.6.1.9). Catalysed by aspartate aminotransferase: aspB (BASU_1980); histidinol-phosphate aminotransferase: hisC (BASU_2006); aspartate aminotransferase: yhdR (BASU_0919).

[Reaction sequence 4]
1. Chorismate <=> Prephenate. Reaction R01715 (aroH, yszB, aroA), as in step 1 of reaction sequence 3.
2. Prephenate <=> 3-(4-Hydroxyphenyl)pyruvate. Prephenate + NAD+ <=> 3-(4-Hydroxyphenyl)pyruvate + CO2 + NADH + H+ (R01728, EC 1.3.1.12). Catalysed by prephenate dehydrogenase: tyrA (BASU_2005).
3. 3-(4-Hydroxyphenyl)pyruvate <=> L-Tyrosine. L-Tyrosine + 2-Oxoglutarate <=> 3-(4-Hydroxyphenyl)pyruvate + L-Glutamate (R00734, EC 2.6.1.1, 2.6.1.9). Catalysed by aspartate aminotransferase: aspB; histidinol-phosphate aminotransferase: hisC; aspartate aminotransferase: yhdR.

[Further reactions]
  L-Arogenate => L-Phenylalanine. L-Arogenate <=> L-Phenylalanine + H2O + CO2 (R00691, EC 4.2.1.51). Catalysed by prephenate dehydratase: pheA.
  Indoleglycerol phosphate <=> Indole. Indoleglycerol phosphate <=> Indole + D-Glyceraldehyde 3-phosphate (R02340, EC 4.2.1.20). Catalysed by tryptophan synthase alpha chain: trpA; tryptophan synthase beta chain: trpB.
  Indole => L-Tryptophan. L-Serine + Indole <=> L-Tryptophan + H2O (R00674, EC 4.2.1.20). Catalysed by tryptophan synthase alpha chain: trpA; tryptophan synthase beta chain: trpB.

This pathway is Phenylalanine, tyrosine and tryptophan biosynthesis - Bacillus velezensis UCMB5113.
KEGG pathway bamn00400
Class: Metabolism > Amino acid metabolism

[Modules complete in this genome]
  Shikimate pathway, phosphoenolpyruvate + erythrose-4P => chorismate (M00022)
